One subsystem of Lactobacillus farciminis strain CNCM-I-3699-S (Tjmoutinho/Lactobacillus), a genome-scale metabolic model of Companilactobacillus farciminis: 11 reactions and 10 genes.
The model file names no subsystems; reactions are grouped by the subsystem or pathway that their identifiers have in BiGG, VMH, KEGG or MetaCyc, so a group may be only a fragment of its pathway.

- CDPparatose ⇌ CDPtyvelose in the cytosol. CDP-3,6-dideoxy-D-glucose 2-epimerase (EC 5.1.3.10), encoded by 1612_._27_._peg_._1365.
- NADP + UDP-MurNAc ⇌ NADPH + H+ + UDP-N-acetylglucosamine enolpyruvate in the cytosol. UDP-N-acetylmuramate:NADP+ oxidoreductase (EC 1.1.1.158, 1.3.1.98), encoded by 1612_._27_._peg_._144.
- UDP-N-acetylglucosamine + Phosphoenolpyruvate ⇌ Phosphate + UDP-N-acetylglucosamine enolpyruvate in the cytosol. Phosphoenolpyruvate:UDP-N-acetyl-D-glucosamine 1-carboxyvinyl-transferase (EC 2.5.1.7), encoded by 1612_._27_._peg_._2283 or 1612_._27_._peg_._390.
- Acetyl-CoA + D-Glucosamine1-phosphate → CoA + H+ + N-Acetyl-D-glucosamine1-phosphate in the cytosol. Acetyl-CoA:D-glucosamine-1-phosphate N-acetyltransferase (EC 2.3.1.157), encoded by 1612_._27_._peg_._399 and 1612_._27_._peg_._399.
- UTP + N-Acetyl-D-glucosamine1-phosphate ⇌ PPi + UDP-N-acetylglucosamine in the cytosol. UTP:N-acetyl-alpha-D-glucosamine-1-phosphate uridylyltransferase (EC 2.7.7.23), encoded by 1612_._27_._peg_._399 and 1612_._27_._peg_._399.
- H2O + UDP-N-acetylglucosamine → UDP + N-Acetyl-D-mannosamine in the cytosol. UDP-N-acetyl-D-glucosamine 2-epimerase (EC 3.2.1.183, 5.1.3.14), encoded by 1612_._27_._peg_._1365.
- ATP + N-Acetyl-D-mannosamine ⇌ ADP + H+ + N-Acetylmannosamine 6-phosphate in the cytosol. ATP:N-acyl-D-mannosamine 6-phosphotransferase (EC 2.7.1.60), encoded by 1612_._27_._peg_._2094.
- UDP-N-acetylglucosamine ⇌ UDP-N-acetyl-D-galactosamine in the cytosol. UDP-N-acetyl-D-glucosamine 4-epimerase (EC 5.1.3.2, 5.1.3.7), encoded by 1612_._27_._peg_._1828.
- UDP-N-acetylglucosamine ⇌ UDP-N-acetyl-D-mannosamine in the cytosol. UDP-N-acetyl-D-glucosamine 2-epimerase (EC 5.1.3.14), encoded by 1612_._27_._peg_._1365.
- D-Glucosamine1-phosphate ⇌ D-Glucosamine phosphate in the cytosol. D-Glucosamine 1-phosphate 1,6-phosphomutase (EC 5.4.2.10), encoded by 1612_._27_._peg_._140 or 1612_._27_._peg_._1512.
- H2O + D-Glucosamine phosphate → NH3 + D-fructose-6-phosphate in the cytosol. D-glucosamine-6-phosphate aminohydrolase (ketol isomerizing) (EC 3.5.99.6), encoded by 1612_._27_._peg_._804.

Subsystem: Amino sugar and nucleotide sugar metabolism